One subsystem of 2702.482 (emmamglass/bacterialvaginosis_interactions), a genome-scale metabolic model of Gardnerella vaginalis: 16 reactions and 14 genes.
The model file names no subsystems; reactions are grouped by the subsystem or pathway that their identifiers have in BiGG, VMH, KEGG or MetaCyc, so a group may be only a fragment of its pathway.
Gene identifiers with a prefix, such as gva:HMPREF0424_0218, appear to be sequence matches in KEGG and can belong to other species.

1. Dahpsyn-Rxn.N, EC 2.5.1.54, 4.1.2.15
   Phosphoenolpyruvate + D-Erythrose4-phosphate + H2O -> DAHP + Phosphate  (cytosol)
   Genes: gva:HMPREF0424_0218

2. 3-Dehydroquinate-Synthase-Rxn.D, EC 4.2.3.4
   DAHP -> Phosphate + 5-Dehydroquinate  (cytosol)
   Genes: gva:HMPREF0424_0380

3. 3-DEHYDROQUINATE-DEHYDRATASE-RXN, EC 4.2.1.10
   5-Dehydroquinate <-> H2O + 3-Dehydroshikimate  (cytosol)
   Genes: gva:HMPREF0424_0381

4. Shikimate 5-Dehydrogenase, EC 1.1.1.25, 1.1.1.282
   Shikimate + NADP <-> 3-Dehydroshikimate + NADPH + H+  (cytosol)
   Genes: gva:HMPREF0424_0911 or ptp:RCA23_c30470

5. ANPRT, EC 2.4.2.18
   Anthranilate + PRPP -> N-5-phosphoribosyl-anthranilate + PPi + H+  (cytosol)
   Genes: daa:AKL17_1428

6. N-(5-Phospho-beta-D-ribosyl)anthranilate ketol-isomerase, EC 5.3.1.24
   N-5-phosphoribosyl-anthranilate <-> 1-(2-carboxyphenylamino)-1-deoxyribulose 5-phosphate  (cytosol)

7. 1-(2-Carboxyphenylamino)-1-Deoxy-D-Ribulose-5-Phosphate Carboxy-Lyase(Cyclizing), EC 4.1.1.48
   1-(2-carboxyphenylamino)-1-deoxyribulose 5-phosphate + H+ -> H2O + CO2 + Indoleglycerol phosphate  (cytosol)

8. (1S,2R)-1-C-(Indol-3-Yl)Glycerol 3-Phosphate D-Glyceraldehyde-3-Phosphate-Lyase, EC 4.1.2.8, 4.2.1.20
   Indoleglycerol phosphate <-> indol + Glyceraldehyde3-phosphate  (cytosol)
   Genes: gva:HMPREF0424_1349

9. L-Serine hydro-lyase (adding indoleglycerol-phosphate), EC 4.2.1.122, 4.2.1.20
   L-Serine + indol -> L-Tryptophan + H2O  (cytosol)
   Genes: gva:HMPREF0424_1349

10. ATP:shikimate 3-phosphotransferase, EC 2.7.1.71
   ATP + Shikimate <-> ADP + H+ + 3-phosphoshikimate  (cytosol)
   Genes: gva:HMPREF0424_0380

11. 3-Phosphoshikimate 1-Carboxyvinyltransferase, EC 2.5.1.19
   3-phosphoshikimate + Phosphoenolpyruvate -> 5-O--1-Carboxyvinyl-3-phosphoshikimate + Phosphate  (cytosol)
   Genes: gva:HMPREF0424_0622

12. Chorismate Synthase, EC 4.2.3.5
   5-O--1-Carboxyvinyl-3-phosphoshikimate -> Chorismate + Phosphate  (cytosol)
   Genes: gva:HMPREF0424_0379

13. Chorismate Mutase, EC 5.4.99.5
   Chorismate -> Prephenate  (cytosol)
   Genes: gva:HMPREF0424_0113 or gva:HMPREF0424_0482

14. Prephenate Dehydrogenase, EC 1.3.1.12
   Prephenate + NAD -> NADH + CO2 + p-hydroxyphenylpyruvate  (cytosol)
   Genes: gva:HMPREF0424_0483

15. Prephenate Dehydratase, EC 4.2.1.51, 4.2.1.91
   H+ + Prephenate -> H2O + CO2 + Phenylpyruvate  (cytosol)
   Genes: bbay:A4V04_08065 or vfi:VF_1270 or gva:HMPREF0424_0482

16. L-Arogenate hydro-lyase (decarboxylating), EC 4.2.1.51, 4.2.1.91
   Pretyrosine + H+ -> H2O + CO2 + L-Phenylalanine  (cytosol)
   Genes: bbay:A4V04_08065 or vfi:VF_1270 or gva:HMPREF0424_0482

Genes: gva:HMPREF0424_0218, gva:HMPREF0424_0911, ptp:RCA23_c30470, gva:HMPREF0424_1349, gva:HMPREF0424_0381, gva:HMPREF0424_0483, gva:HMPREF0424_0622, daa:AKL17_1428, gva:HMPREF0424_0380, gva:HMPREF0424_0379, bbay:A4V04_08065, vfi:VF_1270, gva:HMPREF0424_0482, gva:HMPREF0424_0113

Subsystem: Phenylalanine, tyrosine and tryptophan biosynthesis